Oxidative phosphorylation - Buchnera aphidicola Sg (Schizaphis graminum)
KEGG pathway bas00190
Organism: Buchnera aphidicola Sg (Schizaphis graminum) (Prokaryotes > Bacteria > Enterobacteria > Buchnera)
Projected from a reference pathway through KEGG orthologs, so not all of it need apply to this organism.
Class: Metabolism > Energy metabolism

Reactions:
Ubiquinone + NADH + H+ => Ubiquinol + NAD+. Ubiquinone + NADH + H+ + 4 H+ <=> Ubiquinol + NAD+ + 4 H+ (R11945, EC 7.1.1.2). Catalysed by NADH-quinone oxidoreductase subunit A: nuoA (BUsg_147); NADH-quinone oxidoreductase subunit B: nuoB (BUsg_148); NADH-quinone oxidoreductase subunit E: nuoE (BUsg_150); NADH-quinone oxidoreductase subunit F: nuoF (BUsg_151); NADH-quinone oxidoreductase subunit G: nuoG (BUsg_152); NADH-quinone oxidoreductase subunit H: nuoH (BUsg_153); NADH-quinone oxidoreductase subunit I: nuoI (BUsg_154); NADH-quinone oxidoreductase subunit J: nuoJ (BUsg_155); NADH-quinone oxidoreductase subunit K: nuoK (BUsg_156); NADH-quinone oxidoreductase subunit L: nuoL (BUsg_157); NADH-quinone oxidoreductase subunit M: nuoM (BUsg_158); NADH-quinone oxidoreductase subunit N: nuoN (BUsg_159); NADH-quinone oxidoreductase subunit C/D: nuoCD (BUsg_149).

Other genes on the map:
cyoE (BUsg_452): protoheme IX farnesyltransferase [K02257; EC 2.5.1.141]
cyoD (BUsg_453): cytochrome o ubiquinol oxidase D [K02300]
cyoC (BUsg_454): cytochrome o ubiquinol oxidase C [K02299]
cyoB (BUsg_455): cytochrome o ubiquinol oxidase B [K02298; EC 7.1.1.3]
cyoA (BUsg_456): cytochrome o ubiquinol oxidase A [K02297; EC 7.1.1.3]
atpA (BUsg_006): ATP synthase alpha chain [K02111; EC 7.1.2.2, 7.2.2.1]
atpD (BUsg_008): ATP synthase beta chain [K02112; EC 7.1.2.2, 7.2.2.1]
atpG (BUsg_007): ATP synthase gamma chain [K02115]
atpH (BUsg_005): ATP synthase delta chain [K02113]
atpC (BUsg_009): ATP synthase epsilon chain [K02114]
atpB (BUsg_002): ATP synthase A chain [K02108]
atpF (BUsg_004): ATP synthase B chain [K02109]
atpE (BUsg_003): ATP synthase C chain [K02110]
ppa (BUsg_081): inorganic pyrophosphatase [K01507; EC 3.6.1.1]

Modules complete in this genome:
NADH:quinone oxidoreductase, prokaryotes (M00144)
Cytochrome o ubiquinol oxidase (M00417)
F-type ATPase, prokaryotes and chloroplasts (M00157)
